AGORA2 Salmonella enterica subsp enterica serovar Agona str 65 H 72: ROS detoxification
Organism: Salmonella enterica subsp enterica serovar Agona str 65 H 72
3 reactions and 9 genes.

- 2 H+ + 2 superoxide => Hydrogen peroxide + O2 in the cytosol. Superoxide Dismutase (EC 1.15.1.1), encoded by SA65_RS22270 or (WP_000007294.1 or SA65_RS10070) or SA65_RS10030 or WP_000122632.1.
- Hydrogen peroxide + Reduced thioredoxin => 2 H2O + Oxidized thioredoxin in the cytosol. hydrogen peroxide reductase (thioredoxin) (EC 1.11.1.7), encoded by SA65_RS26580.
- 2 Hydrogen peroxide => 2 H2O + O2 in the cytosol. Hydrogen-Peroxide:Hydrogen-Peroxide Oxidoreductase Ec:1.11.1.6, encoded by (SA65_RS19735 or WP_000019105.1 or SA65_RS23605) or (SA65_RS23605 or WP_000019105.1 or SA65_RS19735).

Genes: SA65_RS22270, WP_000007294.1, SA65_RS10070, SA65_RS10030, WP_000122632.1, SA65_RS26580, SA65_RS19735, WP_000019105.1, SA65_RS23605